target_model_temp_malcoa (kaist-sbml/gem): Cell Envelope Biosynthesis (part 2 of 3)
Organism: an organism or community that the file does not name
232 reactions and 86 genes.

81. 3-oxoacyl-[acyl-carrier-protein] reductase (iso-C14:0) (3OARi140)
   NADPH + H+ + 3-Oxoisotetradecanoyl-[acyl-carrier protein] ⇌ NADP+ + (R)-3-Hydroxyisotetradecanoyl-[acyl-carrier protein]  (cytoplasm)
   Genes: SVEN_RS05880 or SVEN_RS07770 or SVEN_RS07105 or SVEN_RS04390 or SVEN_RS30945 or SVEN_RS29680 or SVEN_RS08140 or SVEN_RS07770 or SVEN_RS08135 or SVEN_RS07105 or SVEN_RS09815 or SVEN_RS04390 or SVEN_RS14785 or SVEN_RS30945 or SVEN_RS09090 or SVEN_RS10985 or SVEN_RS02390 or SVEN_RS29170 or SVEN_RS26830 or SVEN_RS30320 or SVEN_RS07245 or SVEN_RS29625 or SVEN_RS24335 or SVEN_RS20315 or SVEN_RS04390 or SVEN_RS10985 or SVEN_RS02390 or SVEN_RS30320

82. 3-hydroxyacyl-[acyl-carrier-protein] dehydratase (iso-C14:0) (3HADi140)
   (R)-3-Hydroxyisotetradecanoyl-[acyl-carrier protein] → H2O + trans-isoetradec-2-enoyl-[acyl-carrier protein]  (cytoplasm)

83. enoyl-[acyl-carrier-protein] reductase (NADH) (iso-C14:0) (EARi140x)
   H+ + trans-isoetradec-2-enoyl-[acyl-carrier protein] + NADH → NAD+ + Isomyristoyl-ACP (iso-C14:0ACP)  (cytoplasm)
   Genes: SVEN_RS07100 or SVEN_RS30705

84. 3-oxoacyl-[acyl-carrier-protein] synthase (iso-C16:0) (3OASi160)
   H+ + Isomyristoyl-ACP (iso-C14:0ACP) + Malonyl-[acyl-carrier protein] → 3-Oxoisohexadecanoyl-[acyl-carrier protein] + CO2 + acyl carrier protein  (cytoplasm)
   Genes: SVEN_RS10855 or SVEN_RS30915 or SVEN_RS33660 or SVEN_RS30710 or SVEN_RS10855 or SVEN_RS33655 or SVEN_RS30915 or SVEN_RS29670 or SVEN_RS33660 or SVEN_RS29650 or SVEN_RS30710

85. 3-oxoacyl-[acyl-carrier-protein] reductase (iso-C16:0) (3OARi160)
   3-Oxoisohexadecanoyl-[acyl-carrier protein] + H+ + NADPH ⇌ R-3-hydroxyisopalmitoyl-[acyl-carrier protein] + NADP+  (cytoplasm)
   Genes: SVEN_RS05880 or SVEN_RS07770 or SVEN_RS07105 or SVEN_RS04390 or SVEN_RS30945 or SVEN_RS29680 or SVEN_RS08140 or SVEN_RS07770 or SVEN_RS08135 or SVEN_RS07105 or SVEN_RS09815 or SVEN_RS04390 or SVEN_RS14785 or SVEN_RS30945 or SVEN_RS09090 or SVEN_RS10985 or SVEN_RS02390 or SVEN_RS29170 or SVEN_RS26830 or SVEN_RS30320 or SVEN_RS07245 or SVEN_RS29625 or SVEN_RS24335 or SVEN_RS20315 or SVEN_RS04390 or SVEN_RS10985 or SVEN_RS02390 or SVEN_RS30320

86. 3-hydroxyacyl-[acyl-carrier-protein] dehydratase (iso-C16:0) (3HADi160)
   R-3-hydroxyisopalmitoyl-[acyl-carrier protein] → H2O + trans-isohexadec-2-enoyl-[acyl-carrier protein]  (cytoplasm)

87. enoyl-[acyl-carrier-protein] reductase (NADH) (iso-C16:0) (EARi160x)
   trans-isohexadec-2-enoyl-[acyl-carrier protein] + H+ + NADH → NAD+ + Isopalmitoyl-ACP (iso-C16:0ACP)  (cytoplasm)
   Genes: SVEN_RS07100 or SVEN_RS30705

88. 3-oxoacyl-[acyl-carrier-protein] synthase (iso-C18:0) (3OASi180)
   Malonyl-[acyl-carrier protein] + H+ + Isopalmitoyl-ACP (iso-C16:0ACP) → CO2 + 3-Oxoisooctadecanoyl-[acyl-carrier protein] + acyl carrier protein  (cytoplasm)
   Genes: SVEN_RS10855 or SVEN_RS30915 or SVEN_RS33660 or SVEN_RS30710 or SVEN_RS10855 or SVEN_RS33655 or SVEN_RS30915 or SVEN_RS29670 or SVEN_RS33660 or SVEN_RS29650 or SVEN_RS30710

89. 3-oxoacyl-[acyl-carrier-protein] reductase (iso-C18:0) (3OARi180)
   H+ + NADPH + 3-Oxoisooctadecanoyl-[acyl-carrier protein] ⇌ (R)-3-Hydroxyisooctadecanoyl-[acyl-carrier protein] + NADP+  (cytoplasm)
   Genes: SVEN_RS05880 or SVEN_RS07770 or SVEN_RS07105 or SVEN_RS04390 or SVEN_RS30945 or SVEN_RS29680 or SVEN_RS08140 or SVEN_RS07770 or SVEN_RS08135 or SVEN_RS07105 or SVEN_RS09815 or SVEN_RS04390 or SVEN_RS14785 or SVEN_RS30945 or SVEN_RS09090 or SVEN_RS10985 or SVEN_RS02390 or SVEN_RS29170 or SVEN_RS26830 or SVEN_RS30320 or SVEN_RS07245 or SVEN_RS29625 or SVEN_RS24335 or SVEN_RS20315 or SVEN_RS04390 or SVEN_RS10985 or SVEN_RS02390 or SVEN_RS30320

90. enoyl-[acyl-carrier-protein] reductase (NADPH) (iso-C16:0) (EARi160y)
   trans-isohexadec-2-enoyl-[acyl-carrier protein] + H+ + NADPH → NADP+ + Isopalmitoyl-ACP (iso-C16:0ACP)  (cytoplasm)
   Genes: SVEN_RS07100 or SVEN_RS30705

91. enoyl-[acyl-carrier-protein] reductase (NADPH) (iso-C14:0) (EARi140y)
   NADPH + trans-isoetradec-2-enoyl-[acyl-carrier protein] + H+ → NADP+ + Isomyristoyl-ACP (iso-C14:0ACP)  (cytoplasm)
   Genes: SVEN_RS07100 or SVEN_RS30705

92. enoyl-[acyl-carrier-protein] reductase (NADPH) (iso-C12:0) (EARi120y)
   trans-isododec-2-enoyl-[acyl-carrier protein] + H+ + NADPH → NADP+ + Isododecanoyl-ACP (iso-C12:0ACP)  (cytoplasm)
   Genes: SVEN_RS07100 or SVEN_RS30705

93. enoyl-[acyl-carrier-protein] reductase (NADPH) (iso-C10:0) (EARi100y)
   NADPH + trans-isodec-2-enoyl-[acyl-carrier protein] + H+ → Isodecanoyl-ACP (iso-C10:0ACP) + NADP+  (cytoplasm)
   Genes: SVEN_RS07100 or SVEN_RS30705

94. enoyl-[acyl-carrier-protein] reductase (NADPH) (iso-C8:0) (EARi80y)
   NADPH + H+ + trans-isooct-2-enoyl-[acyl-carrier protein] → NADP+ + Isooctanoyl-ACP (iso-C8:0ACP)  (cytoplasm)
   Genes: SVEN_RS07100 or SVEN_RS30705

95. enoyl-[acyl-carrier-protein] reductase (NADPH) (iso-C6:0) (EARi60y)
   NADPH + trans-isohex-2-enoyl-[acyl-carrier protein] + H+ → NADP+ + Isohexanoyl-ACP (iso-C6:0ACP)  (cytoplasm)
   Genes: SVEN_RS07100 or SVEN_RS30705

96. 3-oxoacyl-[acyl-carrier-protein] synthase (iso-C7:0) (3OASi70)
   Malonyl-[acyl-carrier protein] + H+ + Isovaleryl-ACP (iso-C5:0ACP) → 3-Oxoisoheptanoyl-[acyl-carrier protein] + CO2 + acyl carrier protein  (cytoplasm)
   Genes: SVEN_RS10855 or SVEN_RS30915 or SVEN_RS33660 or SVEN_RS30710 or SVEN_RS10855 or SVEN_RS33655 or SVEN_RS30915 or SVEN_RS29670 or SVEN_RS33660 or SVEN_RS29650 or SVEN_RS30710

97. 3-oxoacyl-[acyl-carrier-protein] reductase (iso-C7:0) (3OARi70)
   3-Oxoisoheptanoyl-[acyl-carrier protein] + NADPH + H+ ⇌ NADP+ + (R)-3-Hydroxyisoheptanoyl-[acyl-carrier protein]  (cytoplasm)
   Genes: SVEN_RS05880 or SVEN_RS07770 or SVEN_RS07105 or SVEN_RS04390 or SVEN_RS30945 or SVEN_RS29680 or SVEN_RS08140 or SVEN_RS07770 or SVEN_RS08135 or SVEN_RS07105 or SVEN_RS09815 or SVEN_RS04390 or SVEN_RS14785 or SVEN_RS30945 or SVEN_RS09090 or SVEN_RS10985 or SVEN_RS02390 or SVEN_RS29170 or SVEN_RS26830 or SVEN_RS30320 or SVEN_RS07245 or SVEN_RS29625 or SVEN_RS24335 or SVEN_RS20315 or SVEN_RS04390 or SVEN_RS10985 or SVEN_RS02390 or SVEN_RS30320

98. 3-hydroxyacyl-[acyl-carrier-protein] dehydratase (iso-C7:0) (3HADi70)
   (R)-3-Hydroxyisoheptanoyl-[acyl-carrier protein] → trans-isohep-2-enoyl-[acyl-carrier protein] + H2O  (cytoplasm)

99. enoyl-[acyl-carrier-protein] reductase (NADH) (iso-C7:0) (EARi70x)
   H+ + trans-isohep-2-enoyl-[acyl-carrier protein] + NADH → Isoheptanoyl-ACP (iso-C7:0ACP) + NAD+  (cytoplasm)
   Genes: SVEN_RS07100 or SVEN_RS30705

100. 3-oxoacyl-[acyl-carrier-protein] synthase (iso-C9:0) (3OASi90)
   Isoheptanoyl-ACP (iso-C7:0ACP) + Malonyl-[acyl-carrier protein] + H+ → 3-Oxoisononanoyl-[acyl-carrier protein] + acyl carrier protein + CO2  (cytoplasm)
   Genes: SVEN_RS10855 or SVEN_RS30915 or SVEN_RS33660 or SVEN_RS30710 or SVEN_RS10855 or SVEN_RS33655 or SVEN_RS30915 or SVEN_RS29670 or SVEN_RS33660 or SVEN_RS29650 or SVEN_RS30710

101. 3-oxoacyl-[acyl-carrier-protein] reductase (iso-C9:0) (3OARi90)
   3-Oxoisononanoyl-[acyl-carrier protein] + H+ + NADPH ⇌ NADP+ + (R)-3-Hydroxyisononanoyl-[acyl-carrier protein]  (cytoplasm)
   Genes: SVEN_RS05880 or SVEN_RS07770 or SVEN_RS07105 or SVEN_RS04390 or SVEN_RS30945 or SVEN_RS29680 or SVEN_RS08140 or SVEN_RS07770 or SVEN_RS08135 or SVEN_RS07105 or SVEN_RS09815 or SVEN_RS04390 or SVEN_RS14785 or SVEN_RS30945 or SVEN_RS09090 or SVEN_RS10985 or SVEN_RS02390 or SVEN_RS29170 or SVEN_RS26830 or SVEN_RS30320 or SVEN_RS07245 or SVEN_RS29625 or SVEN_RS24335 or SVEN_RS20315 or SVEN_RS04390 or SVEN_RS10985 or SVEN_RS02390 or SVEN_RS30320

102. 3-hydroxyacyl-[acyl-carrier-protein] dehydratase (iso-C9:0) (3HADi90)
   (R)-3-Hydroxyisononanoyl-[acyl-carrier protein] → trans-isonon-2-enoyl-[acyl-carrier protein] + H2O  (cytoplasm)

103. enoyl-[acyl-carrier-protein] reductase (NADH) (iso-C9:0) (EARi90x)
   trans-isonon-2-enoyl-[acyl-carrier protein] + NADH + H+ → NAD+ + Isononanoyl-ACP (iso-C9:0ACP)  (cytoplasm)
   Genes: SVEN_RS07100 or SVEN_RS30705

104. 3-oxoacyl-[acyl-carrier-protein] synthase (iso-C11:0) (3OASi110)
   H+ + Malonyl-[acyl-carrier protein] + Isononanoyl-ACP (iso-C9:0ACP) → 3-Oxoisoundecanoyl-[acyl-carrier protein] + acyl carrier protein + CO2  (cytoplasm)
   Genes: SVEN_RS10855 or SVEN_RS30915 or SVEN_RS33660 or SVEN_RS30710 or SVEN_RS10855 or SVEN_RS33655 or SVEN_RS30915 or SVEN_RS29670 or SVEN_RS33660 or SVEN_RS29650 or SVEN_RS30710

105. 3-oxoacyl-[acyl-carrier-protein] reductase (iso-C11:0) (3OARi110)
   H+ + 3-Oxoisoundecanoyl-[acyl-carrier protein] + NADPH ⇌ (R)-3-Hydroxyisoundecanoyl-[acyl-carrier protein] + NADP+  (cytoplasm)
   Genes: SVEN_RS05880 or SVEN_RS07770 or SVEN_RS07105 or SVEN_RS04390 or SVEN_RS30945 or SVEN_RS29680 or SVEN_RS08140 or SVEN_RS07770 or SVEN_RS08135 or SVEN_RS07105 or SVEN_RS09815 or SVEN_RS04390 or SVEN_RS14785 or SVEN_RS30945 or SVEN_RS09090 or SVEN_RS10985 or SVEN_RS02390 or SVEN_RS29170 or SVEN_RS26830 or SVEN_RS30320 or SVEN_RS07245 or SVEN_RS29625 or SVEN_RS24335 or SVEN_RS20315 or SVEN_RS04390 or SVEN_RS10985 or SVEN_RS02390 or SVEN_RS30320

106. 3-hydroxyacyl-[acyl-carrier-protein] dehydratase (iso-C11:0) (3HADi110)
   (R)-3-Hydroxyisoundecanoyl-[acyl-carrier protein] → H2O + trans-isoundec-2-enoyl-[acyl-carrier protein]  (cytoplasm)

107. enoyl-[acyl-carrier-protein] reductase (NADH) (iso-C11:0) (EARi110x)
   trans-isoundec-2-enoyl-[acyl-carrier protein] + NADH + H+ → NAD+ + Isoundecanoyl-ACP (iso-C11:0ACP)  (cytoplasm)
   Genes: SVEN_RS07100 or SVEN_RS30705

108. 3-oxoacyl-[acyl-carrier-protein] synthase (iso-C13:0) (3OASi130)
   Malonyl-[acyl-carrier protein] + H+ + Isoundecanoyl-ACP (iso-C11:0ACP) → acyl carrier protein + 3-Oxoisotridecanoyl-[acyl-carrier protein] + CO2  (cytoplasm)
   Genes: SVEN_RS10855 or SVEN_RS30915 or SVEN_RS33660 or SVEN_RS30710 or SVEN_RS10855 or SVEN_RS33655 or SVEN_RS30915 or SVEN_RS29670 or SVEN_RS33660 or SVEN_RS29650 or SVEN_RS30710

109. 3-oxoacyl-[acyl-carrier-protein] reductase (iso-C13:0) (3OARi130)
   3-Oxoisotridecanoyl-[acyl-carrier protein] + H+ + NADPH ⇌ NADP+ + (R)-3-Hydroxyisotridecanoyl-[acyl-carrier protein]  (cytoplasm)
   Genes: SVEN_RS05880 or SVEN_RS07770 or SVEN_RS07105 or SVEN_RS04390 or SVEN_RS30945 or SVEN_RS29680 or SVEN_RS08140 or SVEN_RS07770 or SVEN_RS08135 or SVEN_RS07105 or SVEN_RS09815 or SVEN_RS04390 or SVEN_RS14785 or SVEN_RS30945 or SVEN_RS09090 or SVEN_RS10985 or SVEN_RS02390 or SVEN_RS29170 or SVEN_RS26830 or SVEN_RS30320 or SVEN_RS07245 or SVEN_RS29625 or SVEN_RS24335 or SVEN_RS20315 or SVEN_RS04390 or SVEN_RS10985 or SVEN_RS02390 or SVEN_RS30320

110. 3-hydroxyacyl-[acyl-carrier-protein] dehydratase (iso-C13:0) (3HADi130)
   (R)-3-Hydroxyisotridecanoyl-[acyl-carrier protein] → trans-isotridec-2-enoyl-[acyl-carrier protein] + H2O  (cytoplasm)

111. enoyl-[acyl-carrier-protein] reductase (NADH) (iso-C13:0) (EARi130x)
   H+ + NADH + trans-isotridec-2-enoyl-[acyl-carrier protein] → NAD+ + Isotridecanoyl-ACP (iso-C13:0ACP)  (cytoplasm)
   Genes: SVEN_RS07100 or SVEN_RS30705

112. 3-oxoacyl-[acyl-carrier-protein] synthase (iso-C15:0) (3OASi150)
   H+ + Isotridecanoyl-ACP (iso-C13:0ACP) + Malonyl-[acyl-carrier protein] → acyl carrier protein + 3-Oxoisopentadecanoyl-[acyl-carrier protein] + CO2  (cytoplasm)
   Genes: SVEN_RS10855 or SVEN_RS30915 or SVEN_RS33660 or SVEN_RS30710 or SVEN_RS10855 or SVEN_RS33655 or SVEN_RS30915 or SVEN_RS29670 or SVEN_RS33660 or SVEN_RS29650 or SVEN_RS30710

113. 3-oxoacyl-[acyl-carrier-protein] reductase (iso-C15:0) (3OARi150)
   NADPH + 3-Oxoisopentadecanoyl-[acyl-carrier protein] + H+ ⇌ NADP+ + (R)-3-Hydroxyisopentadecanoyl-[acyl-carrier protein]  (cytoplasm)
   Genes: SVEN_RS05880 or SVEN_RS07770 or SVEN_RS07105 or SVEN_RS04390 or SVEN_RS30945 or SVEN_RS29680 or SVEN_RS08140 or SVEN_RS07770 or SVEN_RS08135 or SVEN_RS07105 or SVEN_RS09815 or SVEN_RS04390 or SVEN_RS14785 or SVEN_RS30945 or SVEN_RS09090 or SVEN_RS10985 or SVEN_RS02390 or SVEN_RS29170 or SVEN_RS26830 or SVEN_RS30320 or SVEN_RS07245 or SVEN_RS29625 or SVEN_RS24335 or SVEN_RS20315 or SVEN_RS04390 or SVEN_RS10985 or SVEN_RS02390 or SVEN_RS30320

114. 3-hydroxyacyl-[acyl-carrier-protein] dehydratase (iso-C15:0) (3HADi150)
   (R)-3-Hydroxyisopentadecanoyl-[acyl-carrier protein] → H2O + trans-isopentadec-2-enoyl-[acyl-carrier protein]  (cytoplasm)

115. enoyl-[acyl-carrier-protein] reductase (NADH) (iso-C15:0) (EARi150x)
   NADH + H+ + trans-isopentadec-2-enoyl-[acyl-carrier protein] → NAD+ + Isopentadecanoyl-ACP (iso-C15:0ACP)  (cytoplasm)
   Genes: SVEN_RS07100 or SVEN_RS30705

116. 3-oxoacyl-[acyl-carrier-protein] synthase (iso-C17:0) (3OASi170)
   Malonyl-[acyl-carrier protein] + Isopentadecanoyl-ACP (iso-C15:0ACP) + H+ → acyl carrier protein + CO2 + 3-Oxoisoheptadecanoyl-[acyl-carrier protein]  (cytoplasm)
   Genes: SVEN_RS10855 or SVEN_RS30915 or SVEN_RS33660 or SVEN_RS30710 or SVEN_RS10855 or SVEN_RS33655 or SVEN_RS30915 or SVEN_RS29670 or SVEN_RS33660 or SVEN_RS29650 or SVEN_RS30710

117. 3-oxoacyl-[acyl-carrier-protein] reductase (iso-C17:0) (3OARi170)
   H+ + 3-Oxoisoheptadecanoyl-[acyl-carrier protein] + NADPH ⇌ NADP+ + (R)-3-Hydroxyisoheptadecanoyl-[acyl-carrier protein]  (cytoplasm)
   Genes: SVEN_RS05880 or SVEN_RS07770 or SVEN_RS07105 or SVEN_RS04390 or SVEN_RS30945 or SVEN_RS29680 or SVEN_RS08140 or SVEN_RS07770 or SVEN_RS08135 or SVEN_RS07105 or SVEN_RS09815 or SVEN_RS04390 or SVEN_RS14785 or SVEN_RS30945 or SVEN_RS09090 or SVEN_RS10985 or SVEN_RS02390 or SVEN_RS29170 or SVEN_RS26830 or SVEN_RS30320 or SVEN_RS07245 or SVEN_RS29625 or SVEN_RS24335 or SVEN_RS20315 or SVEN_RS04390 or SVEN_RS10985 or SVEN_RS02390 or SVEN_RS30320

118. 3-hydroxyacyl-[acyl-carrier-protein] dehydratase (iso-C17:0) (3HADi170)
   (R)-3-Hydroxyisoheptadecanoyl-[acyl-carrier protein] → trans-isoheptadec-2-enoyl-[acyl-carrier protein] + H2O  (cytoplasm)

119. enoyl-[acyl-carrier-protein] reductase (NADH) (iso-C17:0) (EARi170x)
   trans-isoheptadec-2-enoyl-[acyl-carrier protein] + NADH + H+ → NAD+ + Isoheptadecanoyl-ACP (iso-C17:0ACP)  (cytoplasm)
   Genes: SVEN_RS07100 or SVEN_RS30705

120. enoyl-[acyl-carrier-protein] reductase (NADPH) (iso-C17:0) (EARi170y)
   H+ + NADPH + trans-isoheptadec-2-enoyl-[acyl-carrier protein] → NADP+ + Isoheptadecanoyl-ACP (iso-C17:0ACP)  (cytoplasm)
   Genes: SVEN_RS07100 or SVEN_RS30705

121. enoyl-[acyl-carrier-protein] reductase (NADPH) (iso-C15:0) (EARi150y)
   NADPH + trans-isopentadec-2-enoyl-[acyl-carrier protein] + H+ → NADP+ + Isopentadecanoyl-ACP (iso-C15:0ACP)  (cytoplasm)
   Genes: SVEN_RS07100 or SVEN_RS30705

122. enoyl-[acyl-carrier-protein] reductase (NADPH) (iso-C13:0) (EARi130y)
   NADPH + trans-isotridec-2-enoyl-[acyl-carrier protein] + H+ → Isotridecanoyl-ACP (iso-C13:0ACP) + NADP+  (cytoplasm)
   Genes: SVEN_RS07100 or SVEN_RS30705

123. enoyl-[acyl-carrier-protein] reductase (NADPH) (iso-C11:0) (EARi110y)
   trans-isoundec-2-enoyl-[acyl-carrier protein] + H+ + NADPH → NADP+ + Isoundecanoyl-ACP (iso-C11:0ACP)  (cytoplasm)
   Genes: SVEN_RS07100 or SVEN_RS30705

124. enoyl-[acyl-carrier-protein] reductase (NADPH) (iso-C9:0) (EARi90y)
   H+ + NADPH + trans-isonon-2-enoyl-[acyl-carrier protein] → NADP+ + Isononanoyl-ACP (iso-C9:0ACP)  (cytoplasm)
   Genes: SVEN_RS07100 or SVEN_RS30705

125. enoyl-[acyl-carrier-protein] reductase (NADPH) (iso-C7:0) (EARi70y)
   NADPH + trans-isohep-2-enoyl-[acyl-carrier protein] + H+ → NADP+ + Isoheptanoyl-ACP (iso-C7:0ACP)  (cytoplasm)
   Genes: SVEN_RS07100 or SVEN_RS30705

126. enoyl-[acyl-carrier-protein] reductase (NADH) (n-C17:0) (EAR170x)
   H+ + NADH + trans-heptadec-2-enoyl-[acyl-carrier protein] → Heptadecanoyl-ACP (n-C17:0ACP) + NAD+  (cytoplasm)
   Genes: SVEN_RS07100 or SVEN_RS30705

127. enoyl-[acyl-carrier-protein] reductase (NADPH) (n-C17:0) (EAR170y)
   H+ + trans-heptadec-2-enoyl-[acyl-carrier protein] + NADPH → Heptadecanoyl-ACP (n-C17:0ACP) + NADP+  (cytoplasm)
   Genes: SVEN_RS07100 or SVEN_RS30705

128. enoyl-[acyl-carrier-protein] reductase (NADH) (n-C18:0) (EAR180x), EC 1.3.1.9
   NADH + trans-octadec-2-enoyl-[acyl-carrier protein] + H+ → Octadecanoyl-ACP (n-C18:0ACP) + NAD+  (cytoplasm)
   Genes: SVEN_RS07100 or SVEN_RS30705

129. enoyl-[acyl-carrier-protein] reductase (NADPH) (n-C18:0) (EAR180y), EC 1.3.1.10
   NADPH + trans-octadec-2-enoyl-[acyl-carrier protein] + H+ → Octadecanoyl-ACP (n-C18:0ACP) + NADP+  (cytoplasm)
   Genes: SVEN_RS07100 or SVEN_RS30705

130. enoyl-[acyl-carrier-protein] reductase (NADH) (n-C18:1) (EAR181x), EC 1.3.1.9
   trans-3-cis-11-vacceoyl-[acyl-carrier protein] + H+ + NADH → NAD+ + cis-octadec-11-enoyl-[acyl-carrier protein] (n-C18:1)  (cytoplasm)
   Genes: SVEN_RS07100 or SVEN_RS30705

131. enoyl-[acyl-carrier-protein] reductase (NADPH) (n-C18:1) (EAR181y), EC 1.3.1.10
   NADPH + trans-3-cis-11-vacceoyl-[acyl-carrier protein] + H+ → NADP+ + cis-octadec-11-enoyl-[acyl-carrier protein] (n-C18:1)  (cytoplasm)
   Genes: SVEN_RS07100 or SVEN_RS30705

132. enoyl-[acyl-carrier-protein] reductase (NADH) (n-C4:0) (EAR40x), EC 2.3.1.-
   But-2-enoyl-[acyl-carrier protein] + NADH + H+ → NAD+ + Butyryl-ACP (n-C4:0ACP)  (cytoplasm)
   Genes: SVEN_RS07100 or SVEN_RS30705

133. 3-oxoacyl-[acyl-carrier-protein] synthase (n-C6:0) (3OAS60), EC 2.3.1.86
   Butyryl-ACP (n-C4:0ACP) + Malonyl-[acyl-carrier protein] + H+ → acyl carrier protein + 3-Oxohexanoyl-[acyl-carrier protein] + CO2  (cytoplasm)
   Genes: SVEN_RS10855 or SVEN_RS30915 or SVEN_RS33660 or SVEN_RS30710 or SVEN_RS10855 or SVEN_RS33655 or SVEN_RS30915 or SVEN_RS29670 or SVEN_RS33660 or SVEN_RS29650 or SVEN_RS30710

134. 3-oxoacyl-[acyl-carrier-protein] reductase (n-C6:0) (3OAR60), EC 1.1.1.100, 2.3.1.-, 2.3.1.85
   3-Oxohexanoyl-[acyl-carrier protein] + NADPH + H+ ⇌ NADP+ + (R)-3-Hydroxyhexanoyl-[acyl-carrier protein]  (cytoplasm)
   Genes: SVEN_RS05880 or SVEN_RS07770 or SVEN_RS07105 or SVEN_RS04390 or SVEN_RS30945 or SVEN_RS29680 or SVEN_RS08140 or SVEN_RS07770 or SVEN_RS08135 or SVEN_RS07105 or SVEN_RS09815 or SVEN_RS04390 or SVEN_RS14785 or SVEN_RS30945 or SVEN_RS09090 or SVEN_RS10985 or SVEN_RS02390 or SVEN_RS29170 or SVEN_RS26830 or SVEN_RS30320 or SVEN_RS07245 or SVEN_RS29625 or SVEN_RS24335 or SVEN_RS20315 or SVEN_RS04390 or SVEN_RS10985 or SVEN_RS02390 or SVEN_RS30320

135. 3-hydroxyacyl-[acyl-carrier-protein] dehydratase (n-C6:0) (3HAD60), EC 2.3.1.-, 2.3.1.85, 2.3.1.86
   (R)-3-Hydroxyhexanoyl-[acyl-carrier protein] → trans-Hex-2-enoyl-[acyl-carrier protein] + H2O  (cytoplasm)

136. enoyl-[acyl-carrier-protein] reductase (NADH) (n-C6:0) (EAR60x), EC 2.3.1.-
   H+ + trans-Hex-2-enoyl-[acyl-carrier protein] + NADH → NAD+ + Hexanoyl-ACP (n-C6:0ACP)  (cytoplasm)
   Genes: SVEN_RS07100 or SVEN_RS30705

137. 3-oxoacyl-[acyl-carrier-protein] synthase (n-C8:0) (3OAS80), EC 2.3.1.86
   Hexanoyl-ACP (n-C6:0ACP) + H+ + Malonyl-[acyl-carrier protein] → 3-Oxooctanoyl-[acyl-carrier protein] + acyl carrier protein + CO2  (cytoplasm)
   Genes: SVEN_RS10855 or SVEN_RS30915 or SVEN_RS33660 or SVEN_RS30710 or SVEN_RS10855 or SVEN_RS33655 or SVEN_RS30915 or SVEN_RS29670 or SVEN_RS33660 or SVEN_RS29650 or SVEN_RS30710

138. 3-oxoacyl-[acyl-carrier-protein] reductase (n-C8:0) (3OAR80), EC 1.1.1.100, 2.3.1.-, 2.3.1.85
   3-Oxooctanoyl-[acyl-carrier protein] + NADPH + H+ ⇌ NADP+ + (R)-3-Hydroxyoctanoyl-[acyl-carrier protein]  (cytoplasm)
   Genes: SVEN_RS05880 or SVEN_RS07770 or SVEN_RS07105 or SVEN_RS04390 or SVEN_RS30945 or SVEN_RS29680 or SVEN_RS08140 or SVEN_RS07770 or SVEN_RS08135 or SVEN_RS07105 or SVEN_RS09815 or SVEN_RS04390 or SVEN_RS14785 or SVEN_RS30945 or SVEN_RS09090 or SVEN_RS10985 or SVEN_RS02390 or SVEN_RS29170 or SVEN_RS26830 or SVEN_RS30320 or SVEN_RS07245 or SVEN_RS29625 or SVEN_RS24335 or SVEN_RS20315 or SVEN_RS04390 or SVEN_RS10985 or SVEN_RS02390 or SVEN_RS30320

139. 3-hydroxyacyl-[acyl-carrier-protein] dehydratase (n-C8:0) (3HAD80), EC 2.3.1.-, 2.3.1.85, 2.3.1.86
   (R)-3-Hydroxyoctanoyl-[acyl-carrier protein] → trans-Oct-2-enoyl-[acyl-carrier protein] + H2O  (cytoplasm)

140. enoyl-[acyl-carrier-protein] reductase (NADH) (n-C8:0) (EAR80x), EC 2.3.1.-
   NADH + trans-Oct-2-enoyl-[acyl-carrier protein] + H+ → NAD+ + Octanoyl-ACP (n-C8:0ACP)  (cytoplasm)
   Genes: SVEN_RS07100 or SVEN_RS30705

141. 3-oxoacyl-[acyl-carrier-protein] synthase (n-C10:0) (3OAS100), EC 2.3.1.86
   H+ + Octanoyl-ACP (n-C8:0ACP) + Malonyl-[acyl-carrier protein] → CO2 + 3-Oxodecanoyl-[acyl-carrier protein] + acyl carrier protein  (cytoplasm)
   Genes: SVEN_RS10855 or SVEN_RS30915 or SVEN_RS33660 or SVEN_RS30710 or SVEN_RS10855 or SVEN_RS33655 or SVEN_RS30915 or SVEN_RS29670 or SVEN_RS33660 or SVEN_RS29650 or SVEN_RS30710

142. 3-oxoacyl-[acyl-carrier-protein] reductase (n-C10:0) (3OAR100), EC 1.1.1.100, 2.3.1.-, 2.3.1.85
   H+ + 3-Oxodecanoyl-[acyl-carrier protein] + NADPH ⇌ (R)-3-Hydroxydecanoyl-[acyl-carrier protein] + NADP+  (cytoplasm)
   Genes: SVEN_RS05880 or SVEN_RS07770 or SVEN_RS07105 or SVEN_RS04390 or SVEN_RS30945 or SVEN_RS29680 or SVEN_RS08140 or SVEN_RS07770 or SVEN_RS08135 or SVEN_RS07105 or SVEN_RS09815 or SVEN_RS04390 or SVEN_RS14785 or SVEN_RS30945 or SVEN_RS09090 or SVEN_RS10985 or SVEN_RS02390 or SVEN_RS29170 or SVEN_RS26830 or SVEN_RS30320 or SVEN_RS07245 or SVEN_RS29625 or SVEN_RS24335 or SVEN_RS20315 or SVEN_RS04390 or SVEN_RS10985 or SVEN_RS02390 or SVEN_RS30320

143. 3-hydroxyacyl-[acyl-carrier-protein] dehydratase (n-C10:0) (3HAD100), EC 2.3.1.-, 2.3.1.85, 2.3.1.86
   (R)-3-Hydroxydecanoyl-[acyl-carrier protein] → H2O + trans-Dec-2-enoyl-[acyl-carrier protein]  (cytoplasm)

144. enoyl-[acyl-carrier-protein] reductase (NADH) (n-C10:0) (EAR100x), EC 2.3.1.-
   H+ + NADH + trans-Dec-2-enoyl-[acyl-carrier protein] → NAD+ + Decanoyl-ACP (n-C10:0ACP)  (cytoplasm)
   Genes: SVEN_RS07100 or SVEN_RS30705

145. 3-oxoacyl-[acyl-carrier-protein] synthase (n-C12:0) (3OAS120), EC 2.3.1.86
   H+ + Malonyl-[acyl-carrier protein] + Decanoyl-ACP (n-C10:0ACP) → 3-Oxododecanoyl-[acyl-carrier protein] + CO2 + acyl carrier protein  (cytoplasm)
   Genes: SVEN_RS10855 or SVEN_RS30915 or SVEN_RS33660 or SVEN_RS30710 or SVEN_RS10855 or SVEN_RS33655 or SVEN_RS30915 or SVEN_RS29670 or SVEN_RS33660 or SVEN_RS29650 or SVEN_RS30710

146. 3-oxoacyl-[acyl-carrier-protein] reductase (n-C12:0) (3OAR120), EC 1.1.1.100, 2.3.1.-, 2.3.1.85
   NADPH + H+ + 3-Oxododecanoyl-[acyl-carrier protein] ⇌ NADP+ + (R)-3-Hydroxydodecanoyl-[acyl-carrier protein]  (cytoplasm)
   Genes: SVEN_RS05880 or SVEN_RS07770 or SVEN_RS07105 or SVEN_RS04390 or SVEN_RS30945 or SVEN_RS29680 or SVEN_RS08140 or SVEN_RS07770 or SVEN_RS08135 or SVEN_RS07105 or SVEN_RS09815 or SVEN_RS04390 or SVEN_RS14785 or SVEN_RS30945 or SVEN_RS09090 or SVEN_RS10985 or SVEN_RS02390 or SVEN_RS29170 or SVEN_RS26830 or SVEN_RS30320 or SVEN_RS07245 or SVEN_RS29625 or SVEN_RS24335 or SVEN_RS20315 or SVEN_RS04390 or SVEN_RS10985 or SVEN_RS02390 or SVEN_RS30320

147. 3-hydroxyacyl-[acyl-carrier-protein] dehydratase (n-C12:0) (3HAD120), EC 2.3.1.-, 2.3.1.85, 2.3.1.86
   (R)-3-Hydroxydodecanoyl-[acyl-carrier protein] → trans-Dodec-2-enoyl-[acyl-carrier protein] + H2O  (cytoplasm)

148. enoyl-[acyl-carrier-protein] reductase (NADH) (n-C12:0) (EAR120x), EC 2.3.1.-
   H+ + trans-Dodec-2-enoyl-[acyl-carrier protein] + NADH → NAD+ + Dodecanoyl-ACP (n-C12:0ACP)  (cytoplasm)
   Genes: SVEN_RS07100 or SVEN_RS30705

149. 3-oxoacyl-[acyl-carrier-protein] synthase (n-C14:0) (3OAS140), EC 2.3.1.86
   Malonyl-[acyl-carrier protein] + H+ + Dodecanoyl-ACP (n-C12:0ACP) → acyl carrier protein + CO2 + 3-Oxotetradecanoyl-[acyl-carrier protein]  (cytoplasm)
   Genes: SVEN_RS10855 or SVEN_RS30915 or SVEN_RS33660 or SVEN_RS30710 or SVEN_RS10855 or SVEN_RS33655 or SVEN_RS30915 or SVEN_RS29670 or SVEN_RS33660 or SVEN_RS29650 or SVEN_RS30710

150. 3-oxoacyl-[acyl-carrier-protein] reductase (n-C14:0) (3OAR140), EC 1.1.1.100, 2.3.1.-, 2.3.1.85
   3-Oxotetradecanoyl-[acyl-carrier protein] + NADPH + H+ ⇌ NADP+ + (R)-3-Hydroxytetradecanoyl-[acyl-carrier protein]  (cytoplasm)
   Genes: SVEN_RS05880 or SVEN_RS07770 or SVEN_RS07105 or SVEN_RS04390 or SVEN_RS30945 or SVEN_RS29680 or SVEN_RS08140 or SVEN_RS07770 or SVEN_RS08135 or SVEN_RS07105 or SVEN_RS09815 or SVEN_RS04390 or SVEN_RS14785 or SVEN_RS30945 or SVEN_RS09090 or SVEN_RS10985 or SVEN_RS02390 or SVEN_RS29170 or SVEN_RS26830 or SVEN_RS30320 or SVEN_RS07245 or SVEN_RS29625 or SVEN_RS24335 or SVEN_RS20315 or SVEN_RS04390 or SVEN_RS10985 or SVEN_RS02390 or SVEN_RS30320

151. 3-hydroxyacyl-[acyl-carrier-protein] dehydratase (n-C14:0) (3HAD140), EC 2.3.1.-, 2.3.1.85, 2.3.1.86
   (R)-3-Hydroxytetradecanoyl-[acyl-carrier protein] → trans-Tetradec-2-enoyl-[acyl-carrier protein] + H2O  (cytoplasm)

152. enoyl-[acyl-carrier-protein] reductase (NADH) (n-C14:0) (EAR140x), EC 2.3.1.-
   trans-Tetradec-2-enoyl-[acyl-carrier protein] + H+ + NADH → Myristoyl-ACP (n-C14:0ACP) + NAD+  (cytoplasm)
   Genes: SVEN_RS07100 or SVEN_RS30705

153. 3-oxoacyl-[acyl-carrier-protein] synthase (n-C16:0) (3OAS160), EC 2.3.1.86
   Myristoyl-ACP (n-C14:0ACP) + H+ + Malonyl-[acyl-carrier protein] → 3-Oxohexadecanoyl-[acyl-carrier protein] + CO2 + acyl carrier protein  (cytoplasm)
   Genes: SVEN_RS10855 or SVEN_RS30915 or SVEN_RS33660 or SVEN_RS30710 or SVEN_RS10855 or SVEN_RS33655 or SVEN_RS30915 or SVEN_RS29670 or SVEN_RS33660 or SVEN_RS29650 or SVEN_RS30710

154. 3-oxoacyl-[acyl-carrier-protein] reductase (n-C16:0) (3OAR160), EC 1.1.1.100, 2.3.1.-, 2.3.1.85
   3-Oxohexadecanoyl-[acyl-carrier protein] + H+ + NADPH ⇌ R-3-hydroxypalmitoyl-[acyl-carrier protein] + NADP+  (cytoplasm)
   Genes: SVEN_RS05880 or SVEN_RS07770 or SVEN_RS07105 or SVEN_RS04390 or SVEN_RS30945 or SVEN_RS29680 or SVEN_RS08140 or SVEN_RS07770 or SVEN_RS08135 or SVEN_RS07105 or SVEN_RS09815 or SVEN_RS04390 or SVEN_RS14785 or SVEN_RS30945 or SVEN_RS09090 or SVEN_RS10985 or SVEN_RS02390 or SVEN_RS29170 or SVEN_RS26830 or SVEN_RS30320 or SVEN_RS07245 or SVEN_RS29625 or SVEN_RS24335 or SVEN_RS20315 or SVEN_RS04390 or SVEN_RS10985 or SVEN_RS02390 or SVEN_RS30320

155. 3-hydroxyacyl-[acyl-carrier-protein] dehydratase (n-C16:0) (3HAD160), EC 2.3.1.-, 2.3.1.85, 2.3.1.86
   R-3-hydroxypalmitoyl-[acyl-carrier protein] → trans-Hexadec-2-enoyl-[acyl-carrier protein] + H2O  (cytoplasm)

156. enoyl-[acyl-carrier-protein] reductase (NADH) (n-C16:0) (EAR160x), EC 1.3.1.9
   trans-Hexadec-2-enoyl-[acyl-carrier protein] + H+ + NADH → Palmitoyl-ACP (n-C16:0ACP) + NAD+  (cytoplasm)
   Genes: SVEN_RS07100 or SVEN_RS30705

157. 3-oxoacyl-[acyl-carrier-protein] synthase (n-C18:0) (3OAS180), EC 2.3.1.41
   Malonyl-[acyl-carrier protein] + Palmitoyl-ACP (n-C16:0ACP) + H+ → 3-Oxooctadecanoyl-[acyl-carrier protein] + acyl carrier protein + CO2  (cytoplasm)
   Genes: SVEN_RS10855 or SVEN_RS30915 or SVEN_RS33660 or SVEN_RS30710 or SVEN_RS10855 or SVEN_RS33655 or SVEN_RS30915 or SVEN_RS29670 or SVEN_RS33660 or SVEN_RS29650 or SVEN_RS30710

158. 3-oxoacyl-[acyl-carrier-protein] reductase (n-C18:0) (3OAR180), EC 1.1.1.100
   H+ + NADPH + 3-Oxooctadecanoyl-[acyl-carrier protein] ⇌ (R)-3-Hydroxyoctadecanoyl-[acyl-carrier protein] + NADP+  (cytoplasm)
   Genes: SVEN_RS05880 or SVEN_RS07770 or SVEN_RS07105 or SVEN_RS04390 or SVEN_RS30945 or SVEN_RS29680 or SVEN_RS08140 or SVEN_RS07770 or SVEN_RS08135 or SVEN_RS07105 or SVEN_RS09815 or SVEN_RS04390 or SVEN_RS14785 or SVEN_RS30945 or SVEN_RS09090 or SVEN_RS10985 or SVEN_RS02390 or SVEN_RS29170 or SVEN_RS26830 or SVEN_RS30320 or SVEN_RS07245 or SVEN_RS29625 or SVEN_RS24335 or SVEN_RS20315 or SVEN_RS04390 or SVEN_RS10985 or SVEN_RS02390 or SVEN_RS30320

159. enoyl-[acyl-carrier-protein] reductase (NADPH) (n-C16:0) (EAR160y), EC 1.3.1.10
   trans-Hexadec-2-enoyl-[acyl-carrier protein] + H+ + NADPH → NADP+ + Palmitoyl-ACP (n-C16:0ACP)  (cytoplasm)
   Genes: SVEN_RS07100 or SVEN_RS30705

160. enoyl-[acyl-carrier-protein] reductase (NADPH) (n-C14:0) (EAR140y), EC 2.3.1.86
   H+ + NADPH + trans-Tetradec-2-enoyl-[acyl-carrier protein] → NADP+ + Myristoyl-ACP (n-C14:0ACP)  (cytoplasm)
   Genes: SVEN_RS07100 or SVEN_RS30705

161. enoyl-[acyl-carrier-protein] reductase (NADPH) (n-C12:0) (EAR120y), EC 2.3.1.86
   H+ + trans-Dodec-2-enoyl-[acyl-carrier protein] + NADPH → NADP+ + Dodecanoyl-ACP (n-C12:0ACP)  (cytoplasm)
   Genes: SVEN_RS07100 or SVEN_RS30705

162. enoyl-[acyl-carrier-protein] reductase (NADPH) (n-C10:0) (EAR100y), EC 2.3.1.86
   H+ + trans-Dec-2-enoyl-[acyl-carrier protein] + NADPH → Decanoyl-ACP (n-C10:0ACP) + NADP+  (cytoplasm)
   Genes: SVEN_RS07100 or SVEN_RS30705

163. trans-2-decenoyl-ACP isomerase (T2DECAI)
   trans-Dec-2-enoyl-[acyl-carrier protein] ⇌ cis-dec-3-enoyl-[acyl-carrier protein] (n-C10:1)  (cytoplasm)

164. 3-oxoacyl-[acyl-carrier-protein] synthase (n-C12:1) (3OAS121), EC 2.3.1.41
   Malonyl-[acyl-carrier protein] + cis-dec-3-enoyl-[acyl-carrier protein] (n-C10:1) + H+ → 3-oxo-cis-dodec-5-enoyl-[acyl-carrier protein] + acyl carrier protein + CO2  (cytoplasm)
   Genes: SVEN_RS10855 or SVEN_RS30915 or SVEN_RS33660 or SVEN_RS30710 or SVEN_RS10855 or SVEN_RS33655 or SVEN_RS30915 or SVEN_RS29670 or SVEN_RS33660 or SVEN_RS29650 or SVEN_RS30710